D3R19 (sirno/niche_expansion_data): Cofactor and Prosthetic Group Biosynthesis
Organism: an organism or community that the file does not name
117 reactions and 92 genes.
The model file names no subsystems; reactions are grouped by the subsystem or pathway that their identifiers have in BiGG, VMH, KEGG or MetaCyc, so a group may be only a fragment of its pathway.

1. 4-amino-4-deoxychorismate synthase, EC 2.6.1.85
   Chorismate + L-Glutamine -> 4-amino-4-deoxychorismate + L-Glutamate  (cytosol)
   Genes: SEED_fig_6666666_289145_peg_2447 or SEED_fig_6666666_289145_peg_853

2. 4-aminobenzoate synthase, EC 4.1.3.38
   4-amino-4-deoxychorismate -> 4-Aminobenzoate + H+ + Pyruvate  (cytosol)
   Genes: SEED_fig_6666666_289145_peg_2550

3. Dihydropteroate synthase, EC 2.5.1.15
   4-Aminobenzoate + 6-hydroxymethyl-dihydropterin pyrophosphate -> Dihydropteroate + Diphosphate  (cytosol)
   Genes: SEED_fig_6666666_289145_peg_918

4. Dihydrofolate synthase, EC 6.3.2.17
   ATP + Dihydropteroate + L-Glutamate -> ADP + 7,8-Dihydrofolate + H+ + Phosphate  (cytosol)
   Genes: SEED_fig_6666666_289145_peg_442

5. Dihydrofolate reductase, EC 1.5.1.3
   7,8-Dihydrofolate + H+ + NADPH <-> NADP+ + 5,6,7,8-Tetrahydrofolate  (cytosol)
   Genes: SEED_fig_6666666_289145_peg_80

6. 1-deoxy-D-xylulose 5-phosphate synthase, EC 2.2.1.7
   Glyceraldehyde 3-phosphate + H+ + Pyruvate -> CO2 + 1-deoxy-D-xylulose 5-phosphate  (cytosol)
   Genes: SEED_fig_6666666_289145_peg_3263

7. 1-deoxy-D-xylulose reductoisomerase, EC 1.1.1.267
   1-deoxy-D-xylulose 5-phosphate + H+ + NADPH -> 2-C-methyl-D-erythritol 4-phosphate + NADP+  (cytosol)

8. 2-C-methyl-D-erythritol 4-phosphate cytidylyltransferase, EC 2.7.7.60
   2-C-methyl-D-erythritol 4-phosphate + CTP + H+ -> 4-(cytidine 5'-diphospho)-2-C-methyl-D-erythritol + Diphosphate  (cytosol)

9. 4-(cytidine 5'-diphospho)-2-C-methyl-D-erythritol kinase, EC 2.7.1.148
   4-(cytidine 5'-diphospho)-2-C-methyl-D-erythritol + ATP -> 2-phospho-4-(cytidine 5'-diphospho)-2-C-methyl-D-erythritol + ADP + H+  (cytosol)

10. 2-C-methyl-D-erythritol 2,4-cyclodiphosphate synthase, EC 4.6.1.12
   2-phospho-4-(cytidine 5'-diphospho)-2-C-methyl-D-erythritol -> 2-C-methyl-D-erythritol 2,4-cyclodiphosphate + CMP  (cytosol)

11. Pyridoxine 5'-phosphate synthase
   1-deoxy-D-xylulose 5-phosphate + NAD+ + O-Phospho-4-hydroxy-L-threonine -> CO2 + H+ + 2 H2O + NADH + Pyridoxine 5'-phosphate + Phosphate  (cytosol)
   Genes: SEED_fig_6666666_289145_peg_1666 or (SEED_fig_6666666_289145_peg_15 and SEED_fig_6666666_289145_peg_1666)

12. Pyridoxine 5'-phosphate oxidase, EC 1.4.3.5
   O2 + Pyridoxine 5'-phosphate -> Hydrogen peroxide + Pyridoxal 5'-phosphate  (cytosol)
   Genes: SEED_fig_6666666_289145_peg_2597 or SEED_fig_6666666_289145_peg_2954

13. D-alanine transaminase
   D-Alanine + Pyridoxal 5'-phosphate -> Pyridoxamine 5'-phosphate + Pyruvate  (cytosol)
   Genes: SEED_fig_6666666_289145_peg_2488

14. Pyridoxamine 5'-phosphate oxidase, EC 1.4.3.5
   H2O + O2 + Pyridoxamine 5'-phosphate -> Hydrogen peroxide + Ammonium + Pyridoxal 5'-phosphate  (cytosol)
   Genes: SEED_fig_6666666_289145_peg_2597 or SEED_fig_6666666_289145_peg_2954

15. Alanine transaminase
   L-Alanine + Pyridoxal 5'-phosphate -> Pyridoxamine 5'-phosphate + Pyruvate  (cytosol)
   Genes: SEED_fig_6666666_289145_peg_2488

16. Gamma-glutamylcysteine synthetase, EC 6.3.2.2
   ATP + L-Cysteine + L-Glutamate -> ADP + Gamma-L-Glutamyl-L-cysteine + H+ + Phosphate  (cytosol)

17. Glutathione synthetase, EC 6.3.2.3
   ATP + Gamma-L-Glutamyl-L-cysteine + Glycine -> ADP + Reduced glutathione + H+ + Phosphate  (cytosol)
   Genes: SEED_fig_6666666_289145_peg_2683

18. Glutathione oxidoreductase, EC 1.8.1.7
   Oxidized glutathione + H+ + NADPH <-> 2 Reduced glutathione + NADP+  (cytosol)
   Genes: SEED_fig_6666666_289145_peg_1644

19. Glutamyl-tRNA synthetase, EC 6.1.1.24
   ATP + L-Glutamate + TRNA (Glu) -> AMP + L-Glutamyl-tRNA(Glu) + Diphosphate  (cytosol)
   Genes: SEED_fig_6666666_289145_peg_1749

20. Glutamyl-tRNA reductase, EC 1.2.1.70
   L-Glutamyl-tRNA(Glu) + H+ + NADPH -> L-Glutamate 1-semialdehyde + NADP+ + TRNA (Glu)  (cytosol)
   Genes: SEED_fig_6666666_289145_peg_1847

21. Glutamate-1-semialdehyde aminotransferase, EC 5.4.3.8
   L-Glutamate 1-semialdehyde <-> 5-Amino-4-oxopentanoate  (cytosol)
   Genes: SEED_fig_6666666_289145_peg_145

22. Porphobilinogen synthase, EC 4.2.1.24
   2 5-Amino-4-oxopentanoate -> H+ + 2 H2O + Porphobilinogen  (cytosol)
   Genes: SEED_fig_6666666_289145_peg_1839

23. Hydroxymethylbilane synthase, EC 4.3.1.8
   H2O + 4 Porphobilinogen -> Hydroxymethylbilane + 4 Ammonium  (cytosol)
   Genes: SEED_fig_6666666_289145_peg_1846

24. Uroporphyrinogen-III synthase, EC 4.2.1.75
   Hydroxymethylbilane -> H2O + Uroporphyrinogen III  (cytosol)

25. Uroporphyrinogen decarboxylase (uroporphyrinogen III), EC 4.1.1.37
   4 H+ + Uroporphyrinogen III -> 4 CO2 + Coproporphyrinogen III  (cytosol)
   Genes: SEED_fig_6666666_289145_peg_1845

26. Coproporphyrinogen oxidase (O2 required), EC 1.3.3.3
   Coproporphyrinogen III + 2 H+ + O2 -> 2 CO2 + 2 H2O + Protoporphyrinogen IX  (cytosol)
   Genes: SEED_fig_6666666_289145_peg_1448 or SEED_fig_6666666_289145_peg_1842 or SEED_fig_6666666_289145_peg_2107

27. Protoporphyrinogen oxidase (aerobic), EC 1.3.3.4
   1.5 O2 + Protoporphyrinogen IX -> 3 H2O + Protoporphyrin  (cytosol)
   Genes: SEED_fig_6666666_289145_peg_1852 or SEED_fig_6666666_289145_peg_2536

28. Ferrochelatase, EC 4.99.1.1
   Fe2+ + Protoporphyrin -> 2 H+ + Protoheme  (cytosol)
   Genes: SEED_fig_6666666_289145_peg_1850

29. Oxygen Independent coproporphyrinogen-III oxidase, EC 1.3.99.22
   2 S-Adenosyl-L-methionine + Coproporphyrinogen III -> 2 CO2 + 2 5'-Deoxyadenosine + 2 L-Methionine + Protoporphyrinogen IX  (cytosol)
   Genes: SEED_fig_6666666_289145_peg_1448

30. 5'-deoxyadenosine nuclosidase
   5'-Deoxyadenosine + H2O -> 5'-deoxyribose + Adenine  (cytosol)

31. O-Phospho-4-hydroxy-L-threonine:2-oxoglutarate aminotransferase, EC 2.6.1.52
   L-Glutamate + 2-Oxo-3-hydroxy-4-phosphobutanoate <-> 2-Oxoglutarate + O-Phospho-4-hydroxy-L-threonine  (cytosol)

32. 2-oxoglutarate decarboxylase, EC 4.1.1.71
   2-Oxoglutarate + H+ + Thiamine diphosphate -> CO2 + Succinate semialdehyde-thiamin diphosphate anion  (cytosol)

33. 2-succinyl-6-hydroxy-2,4-cyclohexadiene 1-carboxylate synthase
   Isochorismate + Succinate semialdehyde-thiamin diphosphate anion -> 2-Succinyl-6-hydroxy-2,4-cyclohexadiene-1-carboxylate + Pyruvate + Thiamine diphosphate  (cytosol)
   Genes: SEED_fig_6666666_289145_peg_2403

34. O-succinylbenzoate-CoA synthase, EC 4.2.1.113
   2-Succinyl-6-hydroxy-2,4-cyclohexadiene-1-carboxylate -> H2O + O-Succinylbenzoate  (cytosol)
   Genes: SEED_fig_6666666_289145_peg_2393

35. O-succinylbenzoate-CoA ligase, EC 6.2.1.26
   ATP + CoA + O-Succinylbenzoate -> AMP + Diphosphate + O-Succinylbenzoyl-CoA  (cytosol)
   Genes: SEED_fig_6666666_289145_peg_1913 or SEED_fig_6666666_289145_peg_2391

36. Naphthoate synthase, EC 4.1.3.36
   O-Succinylbenzoyl-CoA -> CoA + 1,4-Dihydroxy-2-naphthoate  (cytosol)
   Genes: SEED_fig_6666666_289145_peg_2399

37. 1,4-dihydroxy-2-naphthoate octaprenyltransferase
   1,4-Dihydroxy-2-naphthoate + All-trans-Octaprenyl diphosphate -> 2-Demethylmenaquinone 8 + CO2 + H+ + Diphosphate  (cytosol)
   Genes: SEED_fig_6666666_289145_peg_2398

38. 1,4-dihydroxy-2-naphthoate octaprenyltransferase, EC 2.5.1.74
   1,4-Dihydroxy-2-naphthoate + H+ + All-trans-Octaprenyl diphosphate -> 2-Demethylmenaquinol 8 + CO2 + Diphosphate  (cytosol)
   Genes: SEED_fig_6666666_289145_peg_2398

39. S-adenosylmethione:2-demthylmenaquinole methyltransferase (menaquinone 8), EC 2.1.1.163
   2-Demethylmenaquinol 8 + S-Adenosyl-L-methionine -> S-Adenosyl-L-homocysteine + H+ + Menaquinol 8  (cytosol)
   Genes: SEED_fig_6666666_289145_peg_161 or SEED_fig_6666666_289145_peg_204

40. 4-Hydroxy-L-threonine synthase, EC 4.2.3.1
   H2O + O-Phospho-4-hydroxy-L-threonine -> 4-Hydroxy-L-threonine + Phosphate  (cytosol)
   Genes: SEED_fig_6666666_289145_peg_2958

41. 4-Hydroxy-L-threonine kinase, EC 2.7.1
   4-Hydroxy-L-threonine + ATP -> ADP + H+ + O-Phospho-4-hydroxy-L-threonine  (cytosol)

42. Aspartate 1-decarboxylase, EC 4.1.1.15
   L-Aspartate + H+ -> Beta-Alanine + CO2  (cytosol)
   Genes: SEED_fig_6666666_289145_peg_1552 or SEED_fig_6666666_289145_peg_1969

43. Pantothenate synthase, EC 6.3.2.1
   Beta-Alanine + ATP + (R)-Pantoate -> AMP + H+ + (R)-Pantothenate + Diphosphate  (cytosol)
   Genes: SEED_fig_6666666_289145_peg_1968

44. Pantothenate kinase, EC 2.7.1.33
   ATP + (R)-Pantothenate -> D-4'-Phosphopantothenate + ADP + H+  (cytosol)
   Genes: SEED_fig_6666666_289145_peg_1106 or SEED_fig_6666666_289145_peg_2243

45. Biotin synthase, EC 2.8.1.6
   Dethiobiotin + 2 Sulfur <-> Biotin + Hydrogen sulfide  (cytosol)

46. 3,4-Dihydroxy-2-butanone-4-phosphate synthase, EC 4.1.99.12
   D-Ribulose 5-phosphate -> 3,4-dihydroxy-2-butanone 4-phosphate + Formate + H+  (cytosol)
   Genes: SEED_fig_6666666_289145_peg_2660 or SEED_fig_6666666_289145_peg_710

47. Riboflavin synthase, EC 2.5.1.78
   4-(1-D-Ribitylamino)-5-aminouracil + 3,4-dihydroxy-2-butanone 4-phosphate -> 6,7-Dimethyl-8-(1-D-ribityl)lumazine + 2 H2O + Phosphate  (cytosol)
   Genes: SEED_fig_6666666_289145_peg_1088 or (SEED_fig_6666666_289145_peg_1088 and SEED_fig_6666666_289145_peg_1667)

48. Riboflavin synthase, EC 2.5.1.9
   2 6,7-Dimethyl-8-(1-D-ribityl)lumazine -> 4-(1-D-Ribitylamino)-5-aminouracil + Riboflavin  (cytosol)
   Genes: SEED_fig_6666666_289145_peg_1088 or (SEED_fig_6666666_289145_peg_1088 and SEED_fig_6666666_289145_peg_1667)

49. Flavin reductase, EC 1.5.1.41
   H+ + NADPH + Riboflavin -> NADP+ + Reduced riboflavin  (cytosol)
   Genes: SEED_fig_6666666_289145_peg_2665

50. Flavin reductase (NAD), EC 1.5.1.41
   H+ + NADH + Riboflavin -> NAD+ + Reduced riboflavin  (cytosol)
   Genes: SEED_fig_6666666_289145_peg_2665

51. Riboflavin kinase, EC 2.7.1.26
   ATP + Riboflavin -> ADP + FMN + H+  (cytosol)
   Genes: SEED_fig_6666666_289145_peg_3317

52. FMN adenylyltransferase, EC 2.7.7.2
   ATP + FMN + H+ -> FAD + Diphosphate  (cytosol)
   Genes: SEED_fig_6666666_289145_peg_3317

53. FMN reductase, EC 1.5.1.42
   FMN + H+ + NADH -> Reduced FMN + NAD+  (cytosol)
   Genes: SEED_fig_6666666_289145_peg_2717

54. 2 3 dihydroxybenzoylserine hydrolase
   2,3-dihydroxybenzoylserine + H2O -> 2,3-Dihydroxybenzoate + H+ + L-Serine  (cytosol)

55. 2,3-dihydroxybenzoate adenylate synthase, EC 2.7.7.58
   2,3-Dihydroxybenzoate + ATP + H+ -> (2,3-Dihydroxybenzoyl)adenylate + Diphosphate  (cytosol)

56. Enterochelin synthase
   3 (2,3-Dihydroxybenzoyl)adenylate + 3 L-seryl-AMP -> 6 AMP + Enterochelin + 6 H+  (cytosol)

57. (L-seryl)adenylate synthase
   ATP + H+ + L-Serine <-> Diphosphate + L-seryl-AMP  (cytosol)

58. 1-hydroxy-2-methyl-2-(E)-butenyl 4-diphosphate reductase (dmpp), EC 1.17.1.2
   H+ + 1-hydroxy-2-methyl-2-(E)-butenyl 4-diphosphate + NADH -> Dimethylallyl diphosphate + H2O + NAD+  (cytosol)
   Genes: SEED_fig_6666666_289145_peg_2603

59. Dimethylallyltranstransferase, EC 2.5.1.1
   Dimethylallyl diphosphate + Isopentenyl diphosphate -> Geranyl diphosphate + Diphosphate  (cytosol)
   Genes: SEED_fig_6666666_289145_peg_3252 or SEED_fig_6666666_289145_peg_98

60. Geranyltranstransferase, EC 2.5.1.10
   Geranyl diphosphate + Isopentenyl diphosphate -> Farnesyl diphosphate + Diphosphate  (cytosol)
   Genes: SEED_fig_6666666_289145_peg_3252 or SEED_fig_6666666_289145_peg_98

61. Octaprenyl pyrophosphate synthase, EC 2.5.1.90
   Farnesyl diphosphate + 5 Isopentenyl diphosphate -> All-trans-Octaprenyl diphosphate + 5 Diphosphate  (cytosol)
   Genes: SEED_fig_6666666_289145_peg_98

62. Undecaprenyl diphosphate synthase, EC 2.5.1, 2.5.1.31, 2.5.1.
   Farnesyl diphosphate + 8 Isopentenyl diphosphate -> 8 Diphosphate + Undecaprenyl diphosphate  (cytosol)
   Genes: SEED_fig_6666666_289145_peg_19

63. Isopentenyl-diphosphate D-isomerase, EC 5.3.3.2
   Isopentenyl diphosphate <-> Dimethylallyl diphosphate  (cytosol)
   Genes: SEED_fig_6666666_289145_peg_2983 or SEED_fig_6666666_289145_peg_946

64. Erythrose 4-phosphate dehydrogenase, EC 1.2.1.72
   D-Erythrose 4-phosphate + H2O + NAD+ <-> 4-Phospho-D-erythronate + 2 H+ + NADH  (cytosol)
   Genes: SEED_fig_6666666_289145_peg_235 or SEED_fig_6666666_289145_peg_2933

65. Erythronate 4-phosphate (4per) dehydrogenase, EC 1.1.1.290
   4-Phospho-D-erythronate + NAD+ <-> H+ + NADH + 2-Oxo-3-hydroxy-4-phosphobutanoate  (cytosol)
   Genes: SEED_fig_6666666_289145_peg_3324

66. GDP diphosphokinase, EC 2.7.6.5
   ATP + GDP -> AMP + H+ + Guanosine 3',5'-bis(diphosphate)  (cytosol)
   Genes: SEED_fig_6666666_289145_peg_1480

67. Guanosine-3',5'-bis(diphosphate) 3'-diphosphatase, EC 3.1.7.2
   H2O + Guanosine 3',5'-bis(diphosphate) -> GDP + Diphosphate  (cytosol)
   Genes: SEED_fig_6666666_289145_peg_1480 or SEED_fig_6666666_289145_peg_1491

68. GTP cyclohydrolase I, EC 3.5.4.16
   GTP + H2O -> 2-Amino-4-hydroxy-6-(erythro-1,2,3-trihydroxypropyl)dihydropteridine triphosphate + Formate + H+  (cytosol)
   Genes: SEED_fig_6666666_289145_peg_1267

69. Dihydroneopterin triphosphate pyrophosphatase, EC 3.6.1.67
   2-Amino-4-hydroxy-6-(erythro-1,2,3-trihydroxypropyl)dihydropteridine triphosphate + H2O -> Dihydroneopterin monophosphate + H+ + Diphosphate  (cytosol)
   Genes: SEED_fig_6666666_289145_peg_1280 or SEED_fig_6666666_289145_peg_1430 or SEED_fig_6666666_289145_peg_570 or SEED_fig_6666666_289145_peg_738

70. Dihydroneopterin monophosphate dephosphorylase, EC 3.6.1.-
   Dihydroneopterin monophosphate + H2O -> Dihydroneopterin + Phosphate  (cytosol)
   Genes: SEED_fig_6666666_289145_peg_1280 or SEED_fig_6666666_289145_peg_1430 or SEED_fig_6666666_289145_peg_738

71. Dihydroneopterin aldolase reversible, EC 4.1.2.25
   Dihydroneopterin <-> 6-hydroxymethyl dihydropterin + Glycolaldehyde  (cytosol)
   Genes: SEED_fig_6666666_289145_peg_2482

72. 6-hydroxymethyl-dihydropterin pyrophosphokinase, EC 2.7.6.3
   6-hydroxymethyl dihydropterin + ATP -> 6-hydroxymethyl-dihydropterin pyrophosphate + AMP + H+  (cytosol)

73. GTP cyclohydrolase II (25drapp), EC 3.5.4.25
   GTP + 3 H2O -> 2,5-Diamino-6-(ribosylamino)-4-(3H)-pyrimidinone 5'-phosphate + Formate + 2 H+ + Diphosphate  (cytosol)
   Genes: SEED_fig_6666666_289145_peg_2660

74. Diaminohydroxyphosphoribosylaminopryrimidine deaminase (25drapp), EC 3.5.4.26
   2,5-Diamino-6-(ribosylamino)-4-(3H)-pyrimidinone 5'-phosphate + H+ + H2O -> 5-Amino-6-(5'-phosphoribosylamino)uracil + Ammonium  (cytosol)

75. 5-amino-6-(5-phosphoribosylamino)uracil reductase, EC 1.1.1.193
   5-Amino-6-(5'-phosphoribosylamino)uracil + H+ + NADPH -> 5-Amino-6-(5'-phosphoribitylamino)uracil + NADP+  (cytosol)
   Genes: SEED_fig_6666666_289145_peg_2539

76. Pyrimidine phosphatase, EC 3.1.3.-
   5-Amino-6-(5'-phosphoribitylamino)uracil + H2O -> 4-(1-D-Ribitylamino)-5-aminouracil + Phosphate  (cytosol)

77. GTP diphosphokinase, EC 2.7.6.5
   ATP + GTP -> AMP + Guanosine 3'-diphosphate 5'-triphosphate + H+  (cytosol)
   Genes: SEED_fig_6666666_289145_peg_1480

78. Guanosine 3'-diphosphate 5'-triphosphate 3'-diphosphatase, EC 3.1.7.2
   Guanosine 3'-diphosphate 5'-triphosphate + H2O -> GTP + Diphosphate  (cytosol)
   Genes: SEED_fig_6666666_289145_peg_1480 or SEED_fig_6666666_289145_peg_1491

79. Isochorismate synthase, EC 5.4.4.2
   Chorismate <-> Isochorismate  (cytosol)
   Genes: SEED_fig_6666666_289145_peg_2404

80. 1-hydroxy-2-methyl-2-(E)-butenyl 4-diphosphate reductase (ipdp), EC 1.17.1.2
   H+ + 1-hydroxy-2-methyl-2-(E)-butenyl 4-diphosphate + NADH -> H2O + Isopentenyl diphosphate + NAD+  (cytosol)
   Genes: SEED_fig_6666666_289145_peg_2603

81. Lipoate-ATP adenylate transferase, EC 2.7.7.63
   ATP + Lipoate -> Lipoyl-AMP + Diphosphate  (cytosol)
   Genes: SEED_fig_6666666_289145_peg_2979

82. Lipoyl-adenylate protein ligase
   Lipoyl-AMP -> AMP + Lipoate (protein bound)  (cytosol)
   Genes: SEED_fig_6666666_289145_peg_2979

83. Lipoyl(octanoyl) transferase
   H+ + Octanoyl-ACP (n-C8:0ACP) -> Acyl carrier protein + Octanoate (protein bound)  (cytosol)
   Genes: SEED_fig_6666666_289145_peg_2336

84. Lipoate synthase
   [4Fe-4S] iron-sulfur cluster + 2 S-Adenosyl-L-methionine + H+ + NAD+ + Octanoate (protein bound) -> [2Fe-2S] iron-sulfur cluster + 2 5'-Deoxyadenosine + 2 Fe2+ + Lipoate (protein bound) + 2 L-Methionine + NADH  (cytosol)
   Genes: SEED_fig_6666666_289145_peg_236

85. Biotin synthase
   [2Fe-2S] iron-sulfur cluster + S-Adenosyl-L-methionine + Dethiobiotin -> [2Fe-1S] desulfurated iron-sulfur cluster + Biotin + 5'-Deoxyadenosine + H+ + L-Methionine  (cytosol)

86. ISC [2Fe-2S] regeneration
   [2Fe-1S] desulfurated iron-sulfur cluster + IscS with bound sulfur + IscU scaffold protein -> 4 H+ + IscS sulfur acceptor protein + IscU with bound [2Fe-2S] cluster  (cytosol)
   Genes: SEED_fig_6666666_289145_peg_3110

87. ISC Cysteine desulfuration
   L-Cysteine + IscS sulfur acceptor protein -> L-Alanine + IscS with bound sulfur  (cytosol)
   Genes: SEED_fig_6666666_289145_peg_3110

88. ISC [2Fe-2S] Synthesis II
   FADH2 + 2 Fe2+ + 2 IscS with bound sulfur + IscU with bound [2Fe-2S] cluster -> FAD + 6 H+ + 2 IscS sulfur acceptor protein + IscU with two bound [2Fe-2S] clusters  (cytosol)
   Genes: SEED_fig_6666666_289145_peg_3110

89. ISC [4Fe-4S] Reduction
   FADH2 + 2 H+ + IscU with two bound [2Fe-2S] clusters -> FAD + IscU with bound [4Fe-4S] cluster  (cytosol)
   Genes: SEED_fig_6666666_289145_peg_3110

90. ISC [4Fe-4S] Transfer
   4 H+ + IscU with bound [4Fe-4S] cluster -> [4Fe-4S] iron-sulfur cluster + IscU scaffold protein  (cytosol)
   Genes: SEED_fig_6666666_289145_peg_3110 or SEED_fig_6666666_289145_peg_3412

91. Iron-sulfur cluster damage (peroxide, spontaneous)
   2 [4Fe-4S] iron-sulfur cluster + 2 H+ + Hydrogen peroxide -> 2 [3Fe-4S] damaged iron-sulfur cluster + 2 Fe3+ + 2 H2O  (cytosol)
   Genes: none (spontaneous)

92. Iron-sulfur cluster repair
   [3Fe-4S] damaged iron-sulfur cluster + Fe2+ -> [4Fe-4S] iron-sulfur cluster  (cytosol)
   Genes: SEED_fig_6666666_289145_peg_1438

93. ISC [2Fe-2S] Transfer
   4 H+ + IscU with bound [2Fe-2S] cluster -> [2Fe-2S] iron-sulfur cluster + IscU scaffold protein  (cytosol)
   Genes: SEED_fig_6666666_289145_peg_3110 or SEED_fig_6666666_289145_peg_3412

94. SUF [2Fe-2S] regeneration
   [2Fe-1S] desulfurated iron-sulfur cluster + ATP + H2O + SufBCD scaffold complex + SufSE with bound sulfur -> ADP + 5 H+ + Phosphate + SufBCD with bound [2Fe-2S] cluster + SufSE sulfur acceptor complex  (cytosol)
   Genes: (SEED_fig_6666666_289145_peg_3415 and SEED_fig_6666666_289145_peg_3416 and SEED_fig_6666666_289145_peg_3422) or (SEED_fig_6666666_289145_peg_3413 and SEED_fig_6666666_289145_peg_3415 and SEED_fig_6666666_289145_peg_3416 and SEED_fig_6666666_289145_peg_3422) or (SEED_fig_6666666_289145_peg_3415 and SEED_fig_6666666_289145_peg_3416 and SEED_fig_6666666_289145_peg_3420 and SEED_fig_6666666_289145_peg_3422) or (SEED_fig_6666666_289145_peg_3413 and SEED_fig_6666666_289145_peg_3415 and SEED_fig_6666666_289145_peg_3416 and SEED_fig_6666666_289145_peg_3420 and SEED_fig_6666666_289145_peg_3422)

95. SUF [2Fe-2S] Synthesis II
   ATP + FADH2 + 2 Fe2+ + H2O + SufBCD with bound [2Fe-2S] cluster + 2 SufSE with bound sulfur -> ADP + FAD + 7 H+ + Phosphate + SufBCD with two bound [2Fe-2S] clusters + 2 SufSE sulfur acceptor complex  (cytosol)
   Genes: (SEED_fig_6666666_289145_peg_3415 and SEED_fig_6666666_289145_peg_3416 and SEED_fig_6666666_289145_peg_3422) or (SEED_fig_6666666_289145_peg_3413 and SEED_fig_6666666_289145_peg_3415 and SEED_fig_6666666_289145_peg_3416 and SEED_fig_6666666_289145_peg_3422) or (SEED_fig_6666666_289145_peg_3415 and SEED_fig_6666666_289145_peg_3416 and SEED_fig_6666666_289145_peg_3420 and SEED_fig_6666666_289145_peg_3422) or (SEED_fig_6666666_289145_peg_3413 and SEED_fig_6666666_289145_peg_3415 and SEED_fig_6666666_289145_peg_3416 and SEED_fig_6666666_289145_peg_3420 and SEED_fig_6666666_289145_peg_3422)

96. SUF [4Fe-4S] Reduction
   FADH2 + 2 H+ + SufBCD with two bound [2Fe-2S] clusters -> FAD + SufBCD with bound [4Fe-4S] cluster  (cytosol)
   Genes: (SEED_fig_6666666_289145_peg_3415 and SEED_fig_6666666_289145_peg_3416) or (SEED_fig_6666666_289145_peg_3413 and SEED_fig_6666666_289145_peg_3415 and SEED_fig_6666666_289145_peg_3416)

97. SUF [4Fe-4S] Transfer
   4 H+ + SufBCD with bound [4Fe-4S] cluster -> [4Fe-4S] iron-sulfur cluster + SufBCD scaffold complex  (cytosol)
   Genes: SEED_fig_6666666_289145_peg_3413 and SEED_fig_6666666_289145_peg_3415 and SEED_fig_6666666_289145_peg_3416

98. SUF Cysteine desulfuration
   L-Cysteine + SufSE sulfur acceptor complex -> L-Alanine + SufSE with bound sulfur  (cytosol)
   Genes: SEED_fig_6666666_289145_peg_3422 or (SEED_fig_6666666_289145_peg_3420 and SEED_fig_6666666_289145_peg_3422)

99. SUF [2Fe-2S] Transfer
   4 H+ + SufBCD with bound [2Fe-2S] cluster -> [2Fe-2S] iron-sulfur cluster + SufBCD scaffold complex  (cytosol)
   Genes: SEED_fig_6666666_289145_peg_3413 and SEED_fig_6666666_289145_peg_3415 and SEED_fig_6666666_289145_peg_3416

100. 3-methyl-2-oxobutanoate hydroxymethyltransferase, EC 2.1.2.11
   3-Methyl-2-oxobutanoate + H2O + 5,10-Methylenetetrahydrofolate -> 2-Dehydropantoate + 5,6,7,8-Tetrahydrofolate  (cytosol)
   Genes: SEED_fig_6666666_289145_peg_2432

101. 2-dehydropantoate 2-reductase, EC 1.1.1.169
   2-Dehydropantoate + H+ + NADPH -> NADP+ + (R)-Pantoate  (cytosol)
   Genes: SEED_fig_6666666_289145_peg_2239

102. NAD diphosphatase, EC 3.6.1.9
   H2O + NAD+ -> AMP + 2 H+ + NMN  (cytosol)
   Genes: SEED_fig_6666666_289145_peg_2534

103. Nicotinamide-nucleotide adenylyltransferase, EC 2.7.7.18
   ATP + H+ + NMN -> NAD+ + Diphosphate  (cytosol)
   Genes: SEED_fig_6666666_289145_peg_1927 or SEED_fig_6666666_289145_peg_2028

104. NAD kinase, EC 2.7.1.23
   ATP + NAD+ -> ADP + H+ + NADP+  (cytosol)
   Genes: SEED_fig_6666666_289145_peg_17

105. NAD nucleosidase, EC 3.5.1.-
   H2O + NAD+ -> ADPribose + H+ + Nicotinamide  (cytosol)

106. Nicotinamidase, EC 3.5.1.19
   H2O + Nicotinamide -> Nicotinate + Ammonium  (cytosol)
   Genes: SEED_fig_6666666_289145_peg_662

107. Nicotinic acid mononucleotide pyrophosphorylase, EC 6.3.4.21
   ATP + H2O + Nicotinate + 5-Phospho-alpha-D-ribose 1-diphosphate -> ADP + Nicotinate D-ribonucleotide + Phosphate + Diphosphate  (cytosol)
   Genes: SEED_fig_6666666_289145_peg_663

108. NAD synthase (nh3), EC 6.3.1.5
   ATP + Deamino-NAD+ + Ammonium -> AMP + H+ + NAD+ + Diphosphate  (cytosol)
   Genes: SEED_fig_6666666_289145_peg_133

109. Nmn hydrolysis, EC 3.1.3.5
   H2O + NMN -> Phosphate + N Ribosylnicotinamide C11H15N2O5  (extracellular space)
   Genes: SEED_fig_6666666_289145_peg_947

110. Octanoate non-lipoylated apo domain ligase
   ATP + H+ + Octanoate (n-C8:0) -> AMP + Octanoate (protein bound) + Diphosphate  (cytosol)
   Genes: SEED_fig_6666666_289145_peg_2979

111. Phosphopantothenoylcysteine decarboxylase, EC 4.1.1.36
   N-((R)-4-Phosphopantothenoyl)-L-cysteine + H+ -> CO2 + Pantetheine 4'-phosphate  (cytosol)
   Genes: SEED_fig_6666666_289145_peg_2526

112. Pantetheine-phosphate adenylyltransferase, EC 2.7.7.3
   ATP + H+ + Pantetheine 4'-phosphate -> Dephospho-CoA + Diphosphate  (cytosol)
   Genes: SEED_fig_6666666_289145_peg_368

113. Dephospho-CoA kinase, EC 2.7.1.24
   ATP + Dephospho-CoA -> ADP + CoA + H+  (cytosol)
   Genes: SEED_fig_6666666_289145_peg_2518

114. Pyridoxal kinase, EC 2.7.1.35
   ATP + Pyridoxal -> ADP + H+ + Pyridoxal 5'-phosphate  (cytosol)

115. Ribosylnicotinamide kinase, EC 2.7.1.22
   ATP + N Ribosylnicotinamide C11H15N2O5 -> ADP + H+ + NMN  (cytosol)
   Genes: SEED_fig_6666666_289145_peg_1687

116. Thiamine kinase, EC 2.7.1.89
   ATP + Thiamin -> ADP + H+ + Thiamin monophosphate  (cytosol)

117. Thiamine-phosphate kinase, EC 2.7.4.16
   ATP + Thiamin monophosphate -> ADP + Thiamine diphosphate  (cytosol)
   Genes: SEED_fig_6666666_289145_peg_3406